Cardiolipin Biosynthesis CL(16:1(9Z)/18:3(9Z,12Z,15Z)/18:3(9Z,12Z,15Z)/18:3(9Z,12Z,15Z)) (SMP0098959, PW099982)

Organism: Drosophila melanogaster
Category: Metabolic

Summary:
Cardiolipin (CL) is an important component of the inner mitochondrial membrane where it constitutes about 20% of the total lipid composition. It is essential for the optimal function of numerous enzymes that are involved in mitochondrial energy metabolism (Wikipedia). Cardiolipin biosynthesis occurs mainly in the mitochondria, but there also exists an alternative synthesis route for CDP-diacylglycerol that takes place in the endoplasmic reticulum. This second route may supplement this pathway. All membrane-localized enzymes are coloured dark green in the image. First, dihydroxyacetone phosphate (or glycerone phosphate) from glycolysis is used by the cytosolic enzyme glycerol-3-phosphate dehydrogenase [NAD(+)] to synthesize sn-glycerol 3-phosphate. Second, the mitochondrial outer membrane enzyme glycerol-3-phosphate acyltransferase esterifies an acyl-group to the sn-1 position of sn-glycerol 3-phosphate to form 1-acyl-sn-glycerol 3-phosphate (lysophosphatidic acid or LPA). Third, the enzyme 1-acyl-sn-glycerol-3-phosphate acyltransferase converts LPA into phosphatidic acid (PA or 1,2-diacyl-sn-glycerol 3-phosphate) by esterifying an acyl-group to the sn-2 position of the glycerol backbone. PA is then transferred to the inner mitochondrial membrane to continue cardiolipin synthesis. Fourth, magnesium-dependent phosphatidate cytidylyltransferase catalyzes the conversion of PA into CDP-diacylglycerol. Fifth, CDP-diacylglycerol--glycerol-3-phosphate 3-phosphatidyltransferase synthesizes phosphatidylglycerophosphate (PGP). Sixth, phosphatidylglycerophosphatase and protein-tyrosine phosphatase dephosphorylates PGP to form phosphatidylglycerol (PG). Last, cardiolipin synthase catalyzes the synthesis of cardiolipin by transferring a phosphatidyl group from a second CDP-diacylglycerol to PG. It requires a divalent metal cation cofactor.

Proteins:
Phosphatidate cytidylyltransferase (CdsA-RA, B6IDT4); BcDNA.GH07066 (mino, Q9Y137); 1-acyl-sn-glycerol-3-phosphate acyltransferase (Agpat1, Q9VYJ4); Glycerol-3-phosphate dehydrogenase [NAD(+)], cytoplasmic (Gpdh, Q9VML0); CDP-diacylglycerol--glycerol-3-phosphate 3-phosphatidyltransferase (PL D, Q9VE36); Phosphatidylglycerophosphatase and protein-tyrosine phosphatase 1 (PTPMT1, Q9VCI6); Probable cardiolipin synthase (CMP-forming) (CLS, Q9VBN4)

Metabolites:
CDP-DG(16:1(9Z)/18:3(9Z,12Z,15Z)); CDP-DG(18:3(9Z,12Z,15Z)/18:3(9Z,12Z,15Z)); CL(16:1(9Z)/18:3(9Z,12Z,15Z)/18:3(9Z,12Z,15Z)/18:3(9Z,12Z,15Z)); Coenzyme A; Cytidine monophosphate; Cytidine triphosphate; Dihydroxyacetone phosphate; Glycerol 3-phosphate; Hydrogen Ion; LPA(16:1(9Z)/0:0); NAD; NADH; PA(16:1(9Z)/18:3(9Z,12Z,15Z)); PG(16:1(9Z)/18:3(9Z,12Z,15Z)); PGP(16:1(9Z)/18:3(9Z,12Z,15Z)); Palmitoleyl-CoA; Phosphate; Pyrophosphate; Water; alpha-Linolenoyl-CoA

Reactions:
1. NADH + Dihydroxyacetone phosphate + Hydrogen Ion => NAD + Glycerol 3-phosphate; enzyme: Glycerol-3-phosphate dehydrogenase [NAD(+)], cytoplasmic (Gpdh)
2. Palmitoleyl-CoA + Glycerol 3-phosphate => Coenzyme A + LPA(16:1(9Z)/0:0); enzyme: BcDNA.GH07066 (mino)
3. LPA(16:1(9Z)/0:0) + alpha-Linolenoyl-CoA => Coenzyme A + PA(16:1(9Z)/18:3(9Z,12Z,15Z)); enzyme: 1-acyl-sn-glycerol-3-phosphate acyltransferase (Agpat1)
4. Transport: PA(16:1(9Z)/18:3(9Z,12Z,15Z)) [Mitochondrial Outer Membrane] => PA(16:1(9Z)/18:3(9Z,12Z,15Z)) [Mitochondrial Inner Membrane]
5. PA(16:1(9Z)/18:3(9Z,12Z,15Z)) + Cytidine triphosphate => CDP-DG(16:1(9Z)/18:3(9Z,12Z,15Z)) + Pyrophosphate; enzyme: Phosphatidate cytidylyltransferase (CdsA-RA); EC 2.7.7.41
6. CDP-DG(16:1(9Z)/18:3(9Z,12Z,15Z)) + Glycerol 3-phosphate => Cytidine monophosphate + PGP(16:1(9Z)/18:3(9Z,12Z,15Z)); enzyme: CDP-diacylglycerol--glycerol-3-phosphate 3-phosphatidyltransferase (PL D); EC 2.7.8.5
7. Water + PGP(16:1(9Z)/18:3(9Z,12Z,15Z)) => PG(16:1(9Z)/18:3(9Z,12Z,15Z)) + Phosphate; enzyme: Phosphatidylglycerophosphatase and protein-tyrosine phosphatase 1 (PTPMT1)
8. PG(16:1(9Z)/18:3(9Z,12Z,15Z)) + CDP-DG(18:3(9Z,12Z,15Z)/18:3(9Z,12Z,15Z)) => Cytidine monophosphate + CL(16:1(9Z)/18:3(9Z,12Z,15Z)/18:3(9Z,12Z,15Z)/18:3(9Z,12Z,15Z)); enzyme: Probable cardiolipin synthase (CMP-forming) (CLS)

Linked pathways:
Glycolysis via Dihydroxyacetone phosphate